Valine, leucine and isoleucine degradation in Nonlabens dokdonensis DSW-6
Subsystem of KBase model GCF_000332115.1, a genome-scale metabolic model of Nonlabens dokdonensis DSW-6. It holds 22 reactions and 18 genes.
The model file names no subsystems; reactions are grouped by the subsystem or pathway that their identifiers have in BiGG, VMH, KEGG or MetaCyc, so a group may be only a fragment of its pathway.

- NAD + 2-methyl-3-hydroxy-butyryl-CoA <-> NADH + H+ + 2-Methylacetoacetyl-CoA in the cytosol. (2S,3S)-3-hydroxy-2-methylbutanoyl-CoA:NAD+ oxidoreductase (EC 1.1.1.178, 1.1.1.35), encoded by DDD_RS10410 and DDD_RS12610.
- Acetyl-CoA + Propionyl-CoA <-> CoA + 2-Methylacetoacetyl-CoA in the cytosol. acetyl-CoA:propanoyl-CoA 2-C-acetyltransferase (EC 2.3.1.16, 2.3.1.9), encoded by DDD_RS12605 and DDD_RS10430.
- Dihydrolipoamide + Isobutyryl-CoA <-> CoA + S-(2-Methylpropionyl)-dihydrolipoamide in the cytosol. 2-methylpropanoyl-CoA:enzyme N6-(dihydrolipoyl)lysine S-(2-methylpropanoyl)transferase (EC 2.3.1.168), encoded by DDD_RS10480 and DDD_RS02130.
- Lipoamide + 2-Methyl-1-hydroxypropyl-TPP <-> TPP + S-(2-Methylpropionyl)-dihydrolipoamide in the cytosol. rxn07431 (EC 1.2.4.4), encoded by DDD_RS16980 and DDD_RS14955 and DDD_RS10490.
- TPP + H+ + 3MOP <-> CO2 + 2-Methyl-1-hydroxybutyl-TPP in the cytosol. rxn07434 (EC 1.2.4.4), encoded by DDD_RS16980 and DDD_RS14955 and DDD_RS10490.
- Lipoamide + 2-Methyl-1-hydroxybutyl-TPP <-> TPP + S-(2-Methylbutanoyl)-dihydrolipoamide-E in the cytosol. rxn07435 (EC 1.2.4.4), encoded by DDD_RS16980 and DDD_RS14955 and DDD_RS10490.
- Lipoamide + 3-Methyl-1-hydroxybutyl-TPP <-> TPP + S-(3-Methylbutanoyl)-dihydrolipoamide-E in the cytosol. rxn07433 (EC 1.2.4.4), encoded by DDD_RS16980 and DDD_RS14955 and DDD_RS10490.
- TPP + H+ + 3-Methyl-2-oxobutanoate <-> CO2 + 2-Methyl-1-hydroxypropyl-TPP in the cytosol. rxn07430 (EC 1.2.4.4), encoded by DDD_RS16980 and DDD_RS14955 and DDD_RS10490.
- TPP + H+ + 4MOP <-> CO2 + 3-Methyl-1-hydroxybutyl-TPP in the cytosol. rxn07432 (EC 1.2.4.4), encoded by DDD_RS16980 and DDD_RS14955 and DDD_RS10490.
- Dihydrolipoamide + Isovaleryl-CoA <-> CoA + S-(3-Methylbutanoyl)-dihydrolipoamide-E in the cytosol. 3-methylbutanoyl-CoA:enzyme N6-(dihydrolipoyl)lysine S-(3-methylbutanoyl)transferase (EC 2.3.1.168), encoded by DDD_RS02130 and DDD_RS10480.
- Dihydrolipoamide + 2-Methylbutyryl-CoA <-> CoA + S-(2-Methylbutanoyl)-dihydrolipoamide-E in the cytosol. (S)-2-methylbutanoyl-CoA:enzyme N6-(dihydrolipoyl)lysine S-(2-methylbutanoyl)transferase (EC 2.3.1.168), encoded by DDD_RS02130 and DDD_RS10480.
- HMG-CoA <-> H2O + 3-Methylglutaconyl-CoA in the cytosol. (S)-3-Hydroxy-3-methylglutaryl-CoA hydro-lyase (trans-3-methylglutaconyl-CoA-forming) (EC 4.2.1.18), encoded by DDD_RS10460.
- ATP + H2CO3 + Dimethylacryloyl-CoA <-> ADP + Phosphate + H+ + 3-Methylglutaconyl-CoA in the cytosol. 3-Methylcrotonoyl-CoA:carbon-dioxide ligase (ADP-forming) (EC 6.4.1.4), encoded by DDD_RS11480.
- 2-Oxoglutarate + L-Isoleucine <-> L-Glutamate + 3MOP in the cytosol. L-Isoleucine:2-oxoglutarate aminotransferase (EC 2.6.1.42), encoded by DDD_RS15815.
- 2-Oxoglutarate + L-Valine <-> L-Glutamate + 3-Methyl-2-oxobutanoate in the cytosol. L-Valine:2-oxoglutarate aminotransferase (EC 2.6.1.42, 2.6.1.6), encoded by DDD_RS15815.
- 2-Oxoglutarate + L-Leucine <-> L-Glutamate + 4MOP in the cytosol. L-Leucine:2-oxoglutarate aminotransferase (EC 2.6.1.42, 2.6.1.6, 2.6.1.67), encoded by DDD_RS15815.
- H2O + NAD + L-Leucine <-> NADH + NH3 + H+ + 4MOP in the cytosol. L-leucine:NAD+ oxidoreductase(deaminating) (EC 1.4.1.9), encoded by DDD_RS01910.
- H2O + NAD + L-Valine <-> NADH + NH3 + H+ + 3-Methyl-2-oxobutanoate in the cytosol. L-Valine:NAD+ oxidoreductase(deaminating) (EC 1.4.1.-, 1.4.1.23, 1.4.1.9), encoded by DDD_RS01910.
- H2O + Methacrylyl-CoA <-> (S)-3-Hydroxyisobutyryl-CoA in the cytosol. (S)-3-Hydroxyisobutyryl-CoA hydro-lyase (EC 4.2.1.17), encoded by DDD_RS07910 and DDD_RS10400.
- 2-methyl-3-hydroxy-butyryl-CoA <-> H2O + Tiglyl-CoA in the cytosol. (2S,3S)-3-Hydroxy-2-methylbutanoyl-CoA hydro-liase (EC 4.2.1.17), encoded by (DDD_RS07910 and DDD_RS10400) or DDD_RS12610.
- L-methylmalonyl-CoA <-> Succinyl-CoA in the cytosol. (R)-Methylmalonyl-CoA CoA-carbonylmutase (EC 5.4.99.2), encoded by DDD_RS12515 and DDD_RS15905 and DDD_RS15880.
- L-methylmalonyl-CoA -> D-methylmalonyl-CoA in the cytosol. Methylmalonyl-CoA epimerase (EC 5.1.99.1), no gene assigned.